Model Exported from COBRA Toolbox (emilpaulitz/PCM): Sulfur metabolism
Organism: an organism or community that the file does not name
7 reactions and 6 genes.

reaction | equation | compartment | EC | gene rule | PMID
R00897: O3-acetyl-L-serine:hydrogen-sulfide 2-amino-2-carboxyethyltransferase; | Hydrosulfide + O-Acetyl-L-serine -> Acetate + Cysteine | chloroplast | 2.5.1.47 | TAV2_LOCUS9586 or lcl_OU466860.2_prot_CAH2058131.1_369 | -
R00533: sulfite:oxygen oxidoreductase | H2O, water + O2, oxygen + Sulfite -> Hydrogen peroxide + Sulfate | chloroplast | 1.8.3.1 | - | -
R00508: 3'-phospho-5'-adenylyl sulfate 3'-phosphohydrolase | H2O, water + 3'-Phosphoadenylyl sulfate -> Orthophosphate + 4 H+, proton + Adenosine 5-phosphosulfate | chloroplast | 3.1.3.7 | - | -
R00509: ATP:adenylylsulfate 3'-phosphotransferase | Adenosine 5-triphosphate + 3 H+, proton + Adenosine 5-phosphosulfate -> Adenosine 5-diphosphate + 3'-Phosphoadenylyl sulfate | chloroplast | 2.7.1.25 | At2g14750 or At5g67520 or At4g39940 | -
R01288: O4-succinyl-L-homoserine:hydrogen sulfide S-(3-amino-3-carboxypropyl)transferase; | H+, proton + Hydrosulfide + O-Succinyl-L-homoserine -> Homocysteine + Succinate | chloroplast | 2.5.1.48 | - | -
R01777: succinyl-CoA:L-homoserine O-succinyltransferase | H+, proton + Homoserine + Succinyl-CoA <-> CoA + O-Succinyl-L-homoserine | chloroplast | 2.3.1.46 | unknown gene | -
R00531: adenylylsulfate sulfohydrolase | H2O, water + Adenosine 5-phosphosulfate -> Adenosine 5-monophosphate + Sulfate + 2 H+, proton | chloroplast | 3.6.2.1 | At3g56490 | -

Genes: TAV2_LOCUS9586, lcl_OU466860.2_prot_CAH2058131.1_369, At2g14750, At5g67520, At4g39940, At3g56490